# Cardiolipin Biosynthesis CL(a-13:0/i-24:0/i-12:0/i-21:0)[rac] (SMP0493755)

Organism: Homo sapiens
Category: Metabolite Pathway / Metabolic

## Description
Cardiolipin (CL) is an important component of the inner mitochondrial membrane where it constitutes about 20% of the total lipid composition. It is essential for the optimal function of numerous enzymes that are involved in mitochondrial energy metabolism (Wikipedia). Cardiolipin biosynthesis occurs mainly in the mitochondria, but there also exists an alternative synthesis route for CDP-diacylglycerol that takes place in the endoplasmic reticulum. This second route may supplement this pathway. All membrane-localized enzymes are coloured dark green in the image. First, dihydroxyacetone phosphate (or glycerone phosphate) from glycolysis is used by the cytosolic enzyme glycerol-3-phosphate dehydrogenase [NAD(+)] to synthesize sn-glycerol 3-phosphate. Second, the mitochondrial outer membrane enzyme glycerol-3-phosphate acyltransferase esterifies an acyl-group to the sn-1 position of sn-glycerol 3-phosphate to form 1-acyl-sn-glycerol 3-phosphate (lysophosphatidic acid or LPA). Third, the enzyme 1-acyl-sn-glycerol-3-phosphate acyltransferase converts LPA into phosphatidic acid (PA or 1,2-diacyl-sn-glycerol 3-phosphate) by esterifying an acyl-group to the sn-2 position of the glycerol backbone. PA is then transferred to the inner mitochondrial membrane to continue cardiolipin synthesis. Fourth, magnesium-dependent phosphatidate cytidylyltransferase catalyzes the conversion of PA into CDP-diacylglycerol. Fifth, CDP-diacylglycerol--glycerol-3-phosphate 3-phosphatidyltransferase synthesizes phosphatidylglycerophosphate (PGP). Sixth, phosphatidylglycerophosphatase and protein-tyrosine phosphatase dephosphorylates PGP to form phosphatidylglycerol (PG). Last, cardiolipin synthase catalyzes the synthesis of cardiolipin by transferring a phosphatidyl group from a second CDP-diacylglycerol to PG. It requires a divalent metal cation cofactor.

## Proteins
Glycerol-3-phosphate dehydrogenase [NAD(+)], cytoplasmic (GPD1, P21695); 1-Acyl-sn-glycerol-3-phosphate acyltransferase epsilon (AGPAT5, Q9NUQ2); Phosphatidate cytidylyltransferase 2 (CDS2, O95674); CDP-diacylglycerol--glycerol-3-phosphate 3-phosphatidyltransferase, mitochondrial (PGS1, Q32NB8); Phosphatidylglycerophosphatase and protein-tyrosine phosphatase 1 (PTPMT1, Q8WUK0); Cardiolipin synthase (CRLS1, Q9UJA2); Glycerol-3-phosphate acyltransferase

## Genes in the diagram
GPAM

## Metabolites
Anteisotridecanoyl-CoA; CDP-DG(a-13:0/i-24:0); CDP-DG(i-12:0/i-21:0); Coenzyme A; Cytidine monophosphate; Cytidine triphosphate; Dihydroxyacetone phosphate; Glycerol 3-phosphate; Hydrogen Ion; Isotetracosanoyl-CoA; LysoPA(a-13:0/0:0); NAD; NADH; PA(a-13:0/i-24:0); PG(16:0/16:0); PGP(a-13:0/i-24:0); Phosphate; Pyrophosphate; Water

## Reactions among these elements
1. Dihydroxyacetone phosphate + NADH => Glycerol 3-phosphate + NAD; catalyst: Glycerol-3-phosphate dehydrogenase [NAD(+)], cytoplasmic (GPD1)
2. Anteisotridecanoyl-CoA + Glycerol 3-phosphate => Coenzyme A + LysoPA(a-13:0/0:0); catalyst: Glycerol-3-phosphate acyltransferase (GPAM)
3. LysoPA(a-13:0/0:0) + Isotetracosanoyl-CoA => PA(a-13:0/i-24:0) + Coenzyme A; catalyst: 1-Acyl-sn-glycerol-3-phosphate acyltransferase epsilon (AGPAT5)
4. Cytidine triphosphate + PA(a-13:0/i-24:0) => Pyrophosphate + CDP-DG(a-13:0/i-24:0); catalyst: Phosphatidate cytidylyltransferase 2 (CDS2)
5. CDP-DG(a-13:0/i-24:0) + Glycerol 3-phosphate => PGP(a-13:0/i-24:0) + Cytidine monophosphate; catalyst: CDP-diacylglycerol--glycerol-3-phosphate 3-phosphatidyltransferase, mitochondrial (PGS1)

## References
PMID 16678169, PMID 21173190, PMID 22409430, PMID 16460752, PMID 18238778, PMID 24549054, PMID 7772607, PMID 14702039, PMID 17974005